model_thermotolerans_curado (saranicolesousa/S4WC): Reactions with no subsystem (part 3 of 3)
Organism: an organism or community that the file does not name
534 reactions and 166 genes.

reaction | equation | compartment | EC | gene rule | PMID
UF01176_m: (2E.6E)-farnesyl-diphosphate:isopentenyl-diphosphate farnesyltranstransferase (adding 3 isopentenyl units) (2.5.1.83) | 2-trans,6-trans-farnesyl diphosphate(3-) + 3 isopentenyl diphosphate => all-trans-hexaprenyl diphosphate + 3 diphosphate(3-) | mitochondrion | - | XP_002555746.1 | -
UF01223_x: L-Serine:glyoxylate aminotransferase (2.6.1.45) | glyoxylate + L-serine zwitterion => glycine zwitterion + 3-hydroxypyruvate | peroxisome | - | XP_002555831.1 | -
UF01422_m: (2.7.4.3) | UMP(2-) + UTP(4-) => 2 UDP(3-) | mitochondrion | - | XP_002553922.1 or XP_002555654.1 | -
UF01515_c: sterol estarase (3.1.1.13) | episterol ester + H2O => 9xi-episterol + fatty acid | cytosol | - | XP_002554975.1 | -
UF01516_c: sterol estarase (3.1.1.13) | ergosterol ester + H2O => ergosterol + fatty acid | cytosol | - | XP_002554975.1 | -
UF01517_c: sterol estarase (3.1.1.13) | fecosterol ester + H2O => fatty acid + fecosterol | cytosol | - | XP_002554975.1 | -
UF01518_c: sterol estarase (3.1.1.13) | H2O + lanosterol ester => fatty acid + lanosterol | cytosol | - | XP_002554975.1 | -
UF01519_c: cholesterol ester acylhydrolase (3.1.1.13) | cholesterol ester + H2O => fatty acid + cholesterol | cytosol | - | XP_002554975.1 | -
UF01520_c: sterol estarase (3.1.1.13) | H2O + zymosterol ester => fatty acid + zymosterol | cytosol | - | XP_002554975.1 | -
UF01605_r: glyceraldehyde 3-phosphate phosphatase (3.1.3.-) | D-glyceraldehyde 3-phosphate(2-) + H2O => D-glyceraldehyde + phosphate | endoplasmic reticulum | - | - | -
UF00491_r: D-Glyceraldehyde:NAD+ oxidoreductase (1.2.1.3) | D-glyceraldehyde + H2O + NAD(1-) => D-glycerate + 2 H+ + NADH(2-) | endoplasmic reticulum | - | XP_002554007.1 or XP_002551665.1 or XP_002552921.1 or XP_002552753.1 | -
UF01329_r: ATP:(R)-glycerate 3-phosphotransferase (2.7.1.31) | ATP(4-) + D-glycerate => 3-phosphonato-D-glycerate(3-) + ADP(3-) + H+ | endoplasmic reticulum | - | XP_002551853.1 | -
UF00282_r: 3-Phospho-D-glycerate:NAD+ 2-oxidoreductase (1.1.1.95) | 3-phosphonato-D-glycerate(3-) + NAD(1-) => 3-phosphonatooxypyruvate(3-) + H+ + NADH(2-) | endoplasmic reticulum | - | XP_002551676.1 | -
UF01227_r: 3-Phosphoserine:2-oxoglutarate aminotransferase (2.6.1.52) | 3-phosphonatooxypyruvate(3-) + L-glutamate => 2-oxoglutarate + O-phosphonato-L-serine | endoplasmic reticulum | - | XP_002555128.1 or XP_002553813.1 | -
UF01219_r: Glycine:2-oxoglutarate aminotransferase (2.6.1.4) | L-glutamate + glyoxylate <=> 2-oxoglutarate + glycine zwitterion | endoplasmic reticulum | - | - | -
UF00736_r: L-glutamate:NADP+ oxidoreductase (deaminating) (1.4.1.3|1.4.1.4|1.4.1.13)_0_1_1_0_0_0_1_1_0_0_0_1_1_0_0_0_1_1_0_0_0_1_1_0_0 | 2-oxoglutarate + H+ + NADPH(4-) + ammonium => L-glutamate + H2O + NADP(3-) | endoplasmic reticulum | - | XP_002551651.1 | -
UF02356_r: L-Glutamate:ammonia ligase (ADP-forming) (6.3.1.2) | ATP(4-) + L-glutamate + ammonium => ADP(3-) + L-glutamine zwitterion + H+ + phosphate | endoplasmic reticulum | - | XP_002554541.1 | -
UF01405_r: ATP:3-phospho-D-glycerate 1-phosphotransferase (2.7.2.3) | 3-phosphonato-D-glyceroyl phosphate(4-) + ADP(3-) <=> 3-phosphonato-D-glycerate(3-) + ATP(4-) | endoplasmic reticulum | - | XP_002556449.1 | -
UF02225_r: D-phosphoglycerate 2.3-phosphomutase (5.4.2.11|5.4.2.12)_0_0_1_1_0_0_0_1_1_0_0_0_1_1_0_0_0_1_1_0_0_0_1_1_0 | 3-phosphonato-D-glycerate(3-) <=> 2-phosphonato-D-glycerate(3-) | endoplasmic reticulum | - | XP_002554495.1 | -
UF01968_r: 2-phospho-D-glycerate hydro-lyase (phosphoenolpyruvate-forming) (4.2.1.11)_0_0_1_1_0_0_0_1_1_0_0_0_1_1_0_0_0_1_1_0_0_0_1_1_0 | 2-phosphonato-D-glycerate(3-) <=> H2O + phosphonatoenolpyruvate | endoplasmic reticulum | - | XP_002552158.1 | -
UF01342_r: dGTP:pyruvate 2-O-phosphotransferase (2.7.1.40)_0_0_1_1_0_0_0_1_1_0_0_0_1_1_0_0_0_1_1_0_0_0_1_1_0 | phosphonatoenolpyruvate + dGDP(3-) + H+ => dGTP(4-) + pyruvate | endoplasmic reticulum | - | XP_002552789.1 | -
UF01353_r: dGTP:uridine 5'-phosphotransferase (2.7.1.48) | dGTP(4-) + uridine => dGDP(3-) + H+ + UMP(2-) | endoplasmic reticulum | - | XP_002551717.1 | -
UF01453_r: ATP:dGDP phosphotransferase (2.7.4.6) | ATP(4-) + dGDP(3-) <=> ADP(3-) + dGTP(4-) | endoplasmic reticulum | - | XP_002551962.1 | -
UF01448_r: ATP:GDP phosphotransferase (2.7.4.6) | ATP(4-) + GDP(3-) <=> ADP(3-) + GTP(4-) | endoplasmic reticulum | - | XP_002551962.1 | -
UF01450_r: ATP:UDP phosphotransferase (2.7.4.6) | ATP(4-) + UDP(3-) <=> ADP(3-) + UTP(4-) | endoplasmic reticulum | - | XP_002551962.1 | -
UF01452_r: ATP:dTDP phosphotransferase (2.7.4.6) | ATP(4-) + dTDP(3-) <=> ADP(3-) + dTTP(4-) | endoplasmic reticulum | - | XP_002551962.1 | -
UF01455_r: ATP:dCDP phosphotransferase (2.7.4.6) | ATP(4-) + dCDP(3-) <=> ADP(3-) + dCTP(4-) | endoplasmic reticulum | - | XP_002551962.1 | -
UF01456_r: ATP:dADP phosphotransferase (2.7.4.6) | ATP(4-) + dADP(3-) <=> ADP(3-) + dATP(4-) | endoplasmic reticulum | - | XP_002551962.1 | -
UF01457_r: ATP:IDP phosphotransferase (2.7.4.6) | ATP(4-) + IDP(3-) <=> ADP(3-) + ITP(4-) | endoplasmic reticulum | - | XP_002551962.1 | -
UF01461_r: ATP:dTMP phosphotransferase (2.7.4.9|2.7.4.12) | ATP(4-) + dTMP(2-) <=> ADP(3-) + dTDP(3-) | endoplasmic reticulum | - | XP_002552347.1 | -
UF01839_r: ADP phosphohydrolase (3.6.1.5) | ADP(3-) + H2O => AMP(2-) + H+ + phosphate | endoplasmic reticulum | - | XP_002554762.1 | -
UF01424_r: ATP:AMP phosphotransferase (2.7.4.3) | AMP(2-) + ATP(4-) => 2 ADP(3-) | endoplasmic reticulum | - | XP_002553922.1 or XP_002555654.1 | -
UF01838_r: dTDP phosphohydrolase (3.6.1.5) | dTDP(3-) + H2O => dTMP(2-) + H+ + phosphate | endoplasmic reticulum | - | XP_002554762.1 | -
UF01352_r: ITP:cytidine 5'-phosphotransferase (2.7.1.48) | cytidine + ITP(4-) => CMP(2-) + H+ + IDP(3-) | endoplasmic reticulum | - | XP_002551717.1 | -
UF01643_r: cytidine-5'-monophosphate phosphohydrolase (3.1.3.5|3.1.3.91) | CMP(2-) + H2O => cytidine + phosphate | endoplasmic reticulum | - | XP_002553119.1 | -
UF01349_r: ATP:cytidine 5'-phosphotransferase (2.7.1.48) | ATP(4-) + cytidine => CMP(2-) + ADP(3-) + H+ | endoplasmic reticulum | - | XP_002551717.1 | -
UF01350_r: GTP:cytidine 5'-phosphotransferase (2.7.1.48) | cytidine + GTP(4-) => CMP(2-) + GDP(3-) + H+ | endoplasmic reticulum | - | XP_002551717.1 | -
UF01343_r: GTP:pyruvate 2-O-phosphotransferase (2.7.1.40)_0_0_1_1_0_0_0_1_1_0_0_0_1_1_0_0_0_1_1_0_0_0_1_1_0 | GDP(3-) + H+ + phosphonatoenolpyruvate => GTP(4-) + pyruvate | endoplasmic reticulum | - | XP_002552789.1 | -
UF01361_r: GTP:uridine 5'-phosphotransferase (2.7.1.48) | GTP(4-) + uridine => GDP(3-) + H+ + UMP(2-) | endoplasmic reticulum | - | XP_002551717.1 | -
UF01365_r: dUTP:uridine 5'-phosphotransferase (2.7.1.48) | dUTP(4-) + uridine <=> dUDP(3-) + H+ + UMP(2-) | endoplasmic reticulum | - | XP_002551717.1 | -
UF01422_r: (2.7.4.3) | UMP(2-) + UTP(4-) => 2 UDP(3-) | endoplasmic reticulum | - | XP_002553922.1 or XP_002555654.1 | -
UF01844_r: UDP phosphohydrolase (3.6.1.5|3.6.1.6) | H2O + UDP(3-) => H+ + phosphate + UMP(2-) | endoplasmic reticulum | - | XP_002554762.1 | -
UF01345_r: (2.7.1.40) 0 0 1 1 0 0 0 1 1 0 0 0 1 1 0 0 0 1 1 0 0 0 1 1 0 | H+ + phosphonatoenolpyruvate + UDP(3-) => pyruvate + UTP(4-) | endoplasmic reticulum | - | XP_002552789.1 | -
UF01871_r: pyruvate carboxy-lyase (acetaldehyde-forming) (4.1.1.1) | H+ + pyruvate => acetaldehyde + CO2 | endoplasmic reticulum | - | XP_002553897.1 or XP_002551843.1 | -
UF00495_r: Acetaldehyde:NAD+ oxidoreductase (1.2.1.3|1.2.1.5) | acetaldehyde + H2O + NAD(1-) => acetate + 2 H+ + NADH(2-) | endoplasmic reticulum | - | XP_002554007.1 or XP_002551665.1 or XP_002552921.1 or XP_002552753.1 | -
UF01777_r: N-Acetylputrescine acetylhydrolase (3.5.1.62) | N-acetylputrescinium(1+) + H2O <=> acetate + putrescine | endoplasmic reticulum | - | - | -
UF01040_r: acetyl-CoA:putrescine N-acetyltransferase (2.3.1.57) | acetyl-CoA(4-) + putrescine <=> N-acetylputrescinium(1+) + coenzyme A(4-) + H+ | endoplasmic reticulum | - | - | -
UF00005_r: alcohol dehydrogenase (1.1.1.-) | 4-hydroxybenzaldehyde + NADH(2-) + H+ => 4-hydroxybenzyl alcohol + NAD(1-) | endoplasmic reticulum | - | - | -
UF00543_r: (1.2.3.-) | 4-hydroxybenzyl alcohol + dioxygen => 4-hydroxybenzaldehyde + hydrogen peroxide | endoplasmic reticulum | - | - | -
UF00470_r: D-glyceraldehyde-3-phosphate:NAD+ oxidoreductase (phosphorylating) (1.2.1.12|1.2.1.59) | D-glyceraldehyde 3-phosphate(2-) + NAD(1-) + phosphate => 3-phosphonato-D-glyceroyl phosphate(4-) + H+ + NADH(2-) | endoplasmic reticulum | - | XP_002554007.1 or XP_002551665.1 or XP_002552921.1 or XP_002552753.1 | -
UF00759_r: glycine cleavage system (1.4.4.2|1.8.1.4|2.1.2.10) | (6S)-5,6,7,8-tetrahydrofolate + glycine zwitterion + NAD(1-) <=> (6R)-5,10-methylenetetrahydrofolate(2-) + CO2 + NADH(2-) + ammonium | endoplasmic reticulum | - | XP_002555830.1 or XP_002556316.1 | -
UF00849_r: 5.10-Methylenetetrahydrofolate:glycine hydroxymethyltransferase (2.1.2.1) | L-serine zwitterion + (6S)-5,6,7,8-tetrahydrofolate <=> glycine zwitterion + H2O + (6R)-5,10-methylenetetrahydrofolate(2-) | endoplasmic reticulum | - | XP_002555830.1 or XP_002556316.1 | -
UF00724_r: glycine:NAD+ oxidoreductase (deaminating) (1.4.1.10)_0_1_1_0_0_0_1_1_0_0_0_1_1_0_0_0_1_1_0_0_0_1_1_0_0 | glycine zwitterion + H2O + NAD(1-) => glyoxylate + H+ + NADH(2-) + ammonium | endoplasmic reticulum | - | - | -
UF01073_r: acetyl-CoA:glyoxylate C-acetyltransferase (thioester-hydrolysing. carboxymethyl-forming);L-Malate glyoxylate-lyase (CoA-acetylating) (2.3.3.9) | acetyl-CoA(4-) + glyoxylate + H2O => coenzyme A(4-) + H+ + (S)-malate | endoplasmic reticulum | - | XP_002553904.1 | -
UF00246_r: (S)-Malate:NADP+ oxidoreductase(oxaloacetate-decarboxylating) (1.1.1.40)_0_1_0_0_0_0_1_0_0_0_0_1_0_0_0_0_1_0_0_0_0_1_0_0_0 | (S)-malate + NADP(3-) => CO2 + NADPH(4-) + pyruvate | endoplasmic reticulum | - | XP_002553014.1 | -
UF00064_R: C3-sterol dehydrogenase (1.1.1.170) | 4alpha-formyl-4beta-methyl-5alpha-cholesta-8,24-dien-3beta-ol + NADPH(4-) + dioxygen => 4beta-methylzymosterol-4alpha-carboxylate + H2O + NADP(3-) | endoplasmic reticulum | 1.1.1.170 | XP_002555932.1 or XP_002552965.1 | -
UF00066_R: sterol-4alpha-carboxylate 3-dehydrogenase (decarboxylating) (1.1.1.170) | NADP(3-) + 4alpha-carboxy-5alpha-cholesta-8,24-dien-3beta-ol => CO2 + NADPH(4-) + zymosterone + H+ | endoplasmic reticulum | 1.1.1.170 | XP_002555932.1 or XP_002552965.1 | -
UF00403_R: (1.14.13.70) | 2 H+ + lanosterol + 3 NADPH(4-) + 3 dioxygen => 4,4-dimethyl-5alpha-cholesta-8,14,24-trien-3beta-ol + formate + 4 H2O + 3 NADP(3-) | endoplasmic reticulum | 1.14.13.70 | XP_002555262.1 | -
UF00447_r: ergosta-5,7,24(28)-trien-3beta-ol,NADPH:oxygen oxidoreductase (22,23-dehydrogenating) (1.14.19.41) | 5,7,24(28)-ergostatrienol + H+ + NADPH(4-) + dioxygen <=> ergosta-5,7,22,24(28)-tetraen-3beta-ol + 2 H2O + NADP(3-) | endoplasmic reticulum | - | XP_002553053.1 | -
UF00503_r: Acetaldehyde:NADP+ oxidoreductase(1.2.1.4|1.2.1.5|1.2.1.-) | acetaldehyde + H2O + NADP(3-) => acetate + 2 H+ + NADPH(4-) | endoplasmic reticulum | - | XP_002554007.1 or XP_002551665.1 or XP_002552921.1 or XP_002552753.1 | -
UF00432_R: 4alpha-methylsterol monooxygenase (1.14.18.9|1.14.13.72) | 4alpha-formyl-5alpha-cholesta-8,24-dien-3beta-ol + NADPH(4-) + dioxygen + H+ => H2O + NADP(3-) + 4alpha-carboxy-5alpha-cholesta-8,24-dien-3beta-ol | endoplasmic reticulum | 1.14.18.9, 1.14.13.72 | XP_002553288.1 | -
UF00609_R: (1.3.1.93) | (2E)-icosenoyl-CoA + H+ + NADPH(4-) => icosanoyl-CoA(4-) + NADP(3-) | endoplasmic reticulum | 1.3.1.93 | XP_002554174.1 | -
UF00966_R: very-long-chain acyl-CoA:malonyl-CoA C-acyltransferase (decarboxylating) (2.3.1.199) | icosanoyl-CoA(4-) + malonyl-CoA(5-) + H+ => 3-oxo-docosanoyl-CoA(4-) + CO2 + coenzyme A(4-) | endoplasmic reticulum | 2.3.1.199 | XP_002554372.1 | -
UF00610_R: (1.3.1.93) | (2E)-docosenoyl-CoA + H+ + NADPH(4-) => behenoyl-CoA(4-) + NADP(3-) | endoplasmic reticulum | 1.3.1.93 | XP_002554174.1 | -
UF00968_R: very-long-chain acyl-CoA:malonyl-CoA C-acyltransferase (decarboxylating) (2.3.1.199) | behenoyl-CoA(4-) + malonyl-CoA(5-) + H+ => 3-oxo-tetracosanoyl-CoA + CO2 + coenzyme A(4-) | endoplasmic reticulum | 2.3.1.199 | XP_002554372.1 | -
UF00611_R: (1.3.1.93) | H+ + (2E)-hexacosenoyl-CoA + NADPH(4-) => hexacosanoyl-CoA + NADP(3-) | endoplasmic reticulum | 1.3.1.93 | XP_002554174.1 | -
UF00612_R: (1.3.1.93) | H+ + NADPH(4-) + (2E)-tetracosenoyl-CoA => NADP(3-) + tetracosanoyl-CoA | endoplasmic reticulum | 1.3.1.93 | XP_002554174.1 | -
UF00967_R: very-long-chain acyl-CoA:malonyl-CoA C-acyltransferase (decarboxylating) (2.3.1.199) | malonyl-CoA(5-) + tetracosanoyl-CoA + H+ => 3-oxo-hexacosanoyl-CoA(4-) + CO2 + coenzyme A(4-) | endoplasmic reticulum | 2.3.1.199 | XP_002554372.1 | -
UF00521_r: 4-Hydroxyphenylacetaldehyde:NADP+ oxidoreductase (1.2.1.5) | (4-hydroxyphenyl)acetate + 2 H+ + NADPH(4-) => (4-hydroxyphenyl)acetaldehyde + H2O + NADP(3-) | endoplasmic reticulum | - | XP_002554007.1 or XP_002551665.1 or XP_002552921.1 or XP_002552753.1 | -
UF00523_r: 4-Hydroxyphenylacetaldehyde:NAD+ oxidoreductase (1.2.1.5|1.2.1.29|1.2.1.53) | (4-hydroxyphenyl)acetaldehyde + H2O + NAD(1-) => (4-hydroxyphenyl)acetate + 2 H+ + NADH(2-) | endoplasmic reticulum | - | XP_002554007.1 or XP_002551665.1 or XP_002552921.1 or XP_002552753.1 | -
UF00793_r: NADH:ferricytochrome-b5 oxidoreductase (1.6.2.2) | 2 ferricytochrome b5 + NADH(2-) <=> 2 ferrocytochrome b5 + H+ + NAD(1-) | endoplasmic reticulum | - | XP_002555361.1 or XP_002554500.1 | -
UF00445_r: episterol,ferrocytochrome b5:oxygen oxidoreductase 5,6-dehydrogenating (1.14.19.20) | 9xi-episterol + 2 ferrocytochrome b5 + 2 H+ + dioxygen => 5,7,24(28)-ergostatrienol + 2 ferricytochrome b5 + 2 H2O | endoplasmic reticulum | - | XP_002555821.1 | -
UF00524_r: Phenylacetaldehyde:NAD+ oxidoreductase (1.2.1.5|1.2.1.39) | H2O + NAD(1-) + phenylacetaldehyde => 2 H+ + NADH(2-) + phenylacetate | endoplasmic reticulum | - | XP_002554007.1 or XP_002551665.1 or XP_002552921.1 or XP_002552753.1 | -
UF00810_r: Dihydrolipoamide:NAD+ oxidoreductase (1.8.1.4)_0_0_0_0_1_0_0_0_0_1_0_0_0_0_1_0_0_0_0_1_0_0_0_0_1 | (R)-dihydrolipoamide + NAD(1-) <=> H+ + (R)-lipoamide + NADH(2-) | endoplasmic reticulum | - | XP_002551588.1 | -
UF00758_r: glycine:lipoylprotein oxidoreductase (decarboxylating and acceptor-aminomethylating) (1.4.4.2)_0_0_0_0_1_0_0_0_0_1_0_0_0_0_1_0_0_0_0_1_0_0_0_0_1 | (R)-lipoamide + glycine zwitterion => S-aminomethyldihydrolipoamide + CO2 | endoplasmic reticulum | - | XP_002556000.1 | -
UF00851_r: S-aminomethyldihydrolipoylprotein:(6S)-tetrahydrofolate aminomethyltransferase (ammonia-forming) (2.1.2.10)_0_0_0_0_1_0_0_0_0_1_0_0_0_0_1_0_0_0_0_1_0_0_0_0_1 | S-aminomethyldihydrolipoamide + (6S)-5,6,7,8-tetrahydrofolate + H+ => (R)-dihydrolipoamide + (6R)-5,10-methylenetetrahydrofolate(2-) + ammonium | endoplasmic reticulum | - | XP_002555830.1 or XP_002556316.1 | -
UF00522_r: Aldehyde:NADP+ oxidoreductase (1.2.1.5) | 2 H+ + NADPH(4-) + phenylacetate => H2O + NADP(3-) + phenylacetaldehyde | endoplasmic reticulum | - | XP_002554007.1 or XP_002551665.1 or XP_002552921.1 or XP_002552753.1 | -
UF00730_r: L-glutamate:NAD+ oxidoreductase (deaminating) (1.4.1.2|1.4.1.3)_0_0_0_1_1_0_0_0_1_1_0_0_0_1_1_0_0_0_1_1_0_0_0_1_1 | L-glutamate + H2O + NAD(1-) => 2-oxoglutarate + H+ + NADH(2-) + ammonium | endoplasmic reticulum | - | XP_002552099.1 | -
UF01225_r: L-methionine:2-oxo-acid aminotransferase_0_0_0_0_1_0_0_0_0_1_0_0_0_0_1_0_0_0_0_1_0_0_0_0_1 | L-methionine zwitterion + 2-oxoglutarate => 4-methylthio-2-oxobutanoate + L-glutamate | endoplasmic reticulum | - | XP_002555128.1 or XP_002553813.1 | -
UF01240_r: L-Methionine:glyoxylate aminotransferase (2.6.1.73)_0_0_0_0_1_0_0_0_0_1_0_0_0_0_1_0_0_0_0_1_0_0_0_0_1 | glyoxylate + L-methionine zwitterion <=> 4-methylthio-2-oxobutanoate + glycine zwitterion | endoplasmic reticulum | - | XP_002556334.1 | -
UF00236_r: (S)-malate:NAD+ oxidoreductase (decarboxylating) (1.1.1.38|1.1.1.39)_0_0_0_0_1_0_0_0_0_1_0_0_0_0_1_0_0_0_0_1_0_0_0_0_1 | (S)-malate + NAD(1-) => CO2 + NADH(2-) + pyruvate | endoplasmic reticulum | - | XP_002553014.1 | -
UF00794_r: NADPH:ferricytochrome oxidoreductase (1.6.2.4) | ferricytochrome c + 2 NADPH(4-) => ferrocytochrome c + H+ + 2 NADP(3-) | endoplasmic reticulum | - | XP_002555324.1 | -
UF00311_r: ferrocytochrome-c:hydrogen-peroxide oxidoreductase (1.11.1.5) | 2 ferrocytochrome c + hydrogen peroxide => 2 ferricytochrome c + 2 H2O | endoplasmic reticulum | - | XP_002554431.1 | -
UF01354_r: UTP:uridine 5'-phosphotransferase (2.7.1.48) | uridine + UTP(4-) => H+ + UDP(3-) + UMP(2-) | endoplasmic reticulum | - | XP_002551717.1 | -
UF01359_r: UTP:cytidine 5'-phosphotransferase (2.7.1.48) | cytidine + UTP(4-) => CMP(2-) + H+ + UDP(3-) | endoplasmic reticulum | - | XP_002551717.1 | -
UF01843_r: UTP phosphohydrolase (3.6.1.5|3.6.1.39) | H2O + UTP(4-) => H+ + phosphate + UDP(3-) | endoplasmic reticulum | - | XP_002554762.1 | -
UF02376_r: UTP:L-glutamine amido-ligase (ADP-forming) (6.3.4.2) | ATP(4-) + L-glutamine zwitterion + H2O + UTP(4-) => ADP(3-) + CTP(4-) + L-glutamate + 2 H+ + phosphate | endoplasmic reticulum | - | XP_002553572.1 | -
UF01314_r: CTP:1.2-diacyl-sn-glycerol 3-phosphotransferase (2.7.1.174) | 1,2-diacyl-sn-glycerol + CTP(4-) => CDP(3-) + H+ + phosphatidate | endoplasmic reticulum | - | XP_002555058.1 or XP_002554259.1 | -
UF01837_r: CDP phosphohydrolase (3.6.1.5) | CDP(3-) + H2O => CMP(2-) + H+ + phosphate | endoplasmic reticulum | - | XP_002554762.1 | -
UF01478_r: CTP:phosphatidate cytidyltransferase (2.7.7.41) | CTP(4-) + H+ + phosphatidate => CDP-diacylglycerol(2-) + diphosphate(3-) | endoplasmic reticulum | - | XP_002552611.1 | -
UF01485_r: CDP-diacylglycerol:myo-inositol 3-phosphatidyltransferase (2.7.8.11) | CDP-diacylglycerol(2-) + myo-Inositol => CMP(2-) + H+ + 1-phosphatidyl-1D-myo-inositol(1-) | endoplasmic reticulum | - | XP_002552026.1 | -
UF01295_r: ATP:1-phosphatidyl-1D-myo-inositol 3-phosphotransferase (2.7.1.137|2.7.1.154) | ATP(4-) + 1-phosphatidyl-1D-myo-inositol(1-) => 1-phosphatidyl-1D-myo-inositol 3-phosphate(3-) + ADP(3-) + H+ | endoplasmic reticulum | - | XP_002555058.1 or XP_002554259.1 | -
UF01662_r: 1-Phosphatidyl-1D-myo-inositol 3-phosphate 3-phosphohydrolase (3.1.3.64|3.1.3.67) | H2O + 1-phosphatidyl-1D-myo-inositol 3-phosphate(3-) => phosphate + 1-phosphatidyl-1D-myo-inositol(1-) | endoplasmic reticulum | - | XP_002552023.1 | -
UF01376_r: ATP:1-Phosphatidyl-1D-myo-inositol 4-phosphotransferase (2.7.1.67) | ATP(4-) + 1-phosphatidyl-1D-myo-inositol(1-) => 1-phosphatidyl-1D-myo-inositol 4-phosphate(3-) + ADP(3-) + H+ | endoplasmic reticulum | - | XP_002551544.1 | -
UF01612_r: phosphatidyl-myo-inositol-4-phosphate 4-phosphohydrolase (3.1.3.-) | H2O + 1-phosphatidyl-1D-myo-inositol 4-phosphate(3-) => phosphate + 1-phosphatidyl-1D-myo-inositol(1-) | endoplasmic reticulum | - | - | -
UF01705_r: 1-Phosphatidyl-D-myo-inositol inositolphosphohydrolase (3.1.4.3|3.1.4.11|4.6.1.13) | H2O + 1-phosphatidyl-1D-myo-inositol(1-) => 1,2-diacyl-sn-glycerol + H+ + 1D-myo-inositol 1-phosphate | endoplasmic reticulum | - | XP_002551933.1 | -
UF01631_r: 1D-myo-inositol 1-phosphate phosphohydrolase (3.1.3.25) | 1D-myo-inositol 1-phosphate + H2O => myo-Inositol + phosphate | endoplasmic reticulum | - | XP_002555329.1 or XP_002555322.1 | -
UF01476_r: ATP:sulfate adenylyltransferase (2.7.7.4) | sulfate + ATP(4-) + H+ <=> 5'-adenylyl sulfate(2-) + diphosphate(3-) | endoplasmic reticulum | - | XP_002551874.1 | -
UF01481_r: APS:ATP adenylyltransferase (2.7.7.53) | 5'-adenylyl sulfate(2-) + ATP(4-) => P(1),P(4)-bis(5'-adenosyl) tetraphosphate(4-) + sulfate | endoplasmic reticulum | - | XP_002556164.1 | -
UF01480_r: ADP:ATP adenylyltransferase (2.7.7.53) | P(1),P(4)-bis(5'-adenosyl) tetraphosphate(4-) + phosphate => ADP(3-) + ATP(4-) + H+ | endoplasmic reticulum | - | XP_002556164.1 | -
UF01360_r: ATP:uridine 5'-phosphotransferase (2.7.1.48) | ATP(4-) + uridine => ADP(3-) + H+ + UMP(2-) | endoplasmic reticulum | - | XP_002551717.1 | -
UF01459_r: ATP:GMP phosphotransferase (2.7.4.8) | ATP(4-) + GMP(2-) => ADP(3-) + GDP(3-) | endoplasmic reticulum | - | XP_002555246.1 | -
UF01460_r: ATP:dGMP phosphotransferase (2.7.4.8|2.7.4.12) | ATP(4-) + dGMP(2-) => ADP(3-) + dGDP(3-) | endoplasmic reticulum | - | XP_002555246.1 | -
UF01845_r: GDP phosphohydrolase (3.6.1.5|3.6.1.6|3.6.1.42) | dGDP(3-) + H2O => dGMP(2-) + H+ + phosphate | endoplasmic reticulum | - | XP_002552369.1 | -
UF02388_r: acetyl-CoA:carbon-dioxide ligase (ADP-forming) (6.4.1.2) | acetyl-CoA(4-) + ATP(4-) + hydrogencarbonate => ADP(3-) + H+ + malonyl-CoA(5-) + phosphate | endoplasmic reticulum | - | XP_002551722.1 | -
UF01026_R: acyl-[acyl-carrier-protein]:malonyl-[acyl-carrier-protein] C-acyltransferase (decarboxylating) (2.3.1.41) | malonyl-CoA(5-) + stearoyl-CoA(4-) + H+ => 3-oxo-icosanoyl-CoA(4-) + CO2 + coenzyme A(4-) | endoplasmic reticulum | 2.3.1.41, 2.3.1.85, 2.3.1.86, 2.3.1.179, 2.3.1.- | XP_002551645.1 | -
UF01426_r: ATP:dAMP phosphotransferase (2.7.4.3|2.7.4.11)_0_0_0_0_1_0_0_0_0_1_1_1_1_1_1_0_0_0_0 | ATP(4-) + dAMP(2-) => ADP(3-) + dADP(3-) | endoplasmic reticulum | - | XP_002553922.1 or XP_002555654.1 | -
UF01340_r: dATP:pyruvate 2-O-phosphotransferase (2.7.1.40)_0_0_1_1_0_0_0_1_1_0_0_0_1_1_0_0_0_1_1_0_0_0_1_1_0 | phosphonatoenolpyruvate + dADP(3-) + H+ => dATP(4-) + pyruvate | endoplasmic reticulum | - | XP_002552789.1 | -
UF01339_r: (3.6.1.5) | dATP(4-) + 2 H2O => dAMP(2-) + 2 H+ + 2 diphosphate(3-) | endoplasmic reticulum | - | XP_002554762.1 | -
UF01425_r: adenylate kinase (2.7.4.3)_1_1_1_1_1_1_1_1_1_1_1_1_1_1_0_1_1_1_1_1_1_1_1_1_0 | dAMP(2-) + dATP(4-) => 2 dADP(3-) | endoplasmic reticulum | - | XP_002553922.1 or XP_002555654.1 | -
UF01351_r: dATP:cytidine 5'-phosphotransferase (2.7.1.48) | cytidine + dATP(4-) => CMP(2-) + dADP(3-) + H+ | endoplasmic reticulum | - | XP_002551717.1 | -
UF01358_r: dATP:uridine 5'-phosphotransferase (2.7.1.48) | dATP(4-) + uridine => dADP(3-) + H+ + UMP(2-) | endoplasmic reticulum | - | XP_002551717.1 | -
UF01841_r: CDP phosphohydrolase (3.6.1.5) | CTP(4-) + H2O => CDP(3-) + H+ + phosphate | endoplasmic reticulum | - | XP_002554762.1 | -
UF01848_r: (3.6.1.5|3.6.5.1|3.6.5.2|3.6.5.3|3.6.5.4|3.6.5.5|3.6.5.6) | GTP(4-) + H2O => GDP(3-) + H+ + phosphate | endoplasmic reticulum | - | XP_002554692.1 | -
UF01856_r: Apyrase(3.6.1.5) | GTP(4-) + 2 H2O => GMP(2-) + 2 H+ + 2 phosphate | endoplasmic reticulum | - | XP_002554762.1 | -
UF01355_r: dCTP:cytidine 5'-phosphotransferase (2.7.1.48) | cytidine + dCTP(4-) => CMP(2-) + dCDP(3-) + H+ | endoplasmic reticulum | - | XP_002551717.1 | -
UF01362_r: dUTP:cytidine 5'-phosphotransferase (2.7.1.48) | cytidine + dUTP(4-) => CMP(2-) + dUDP(3-) + H+ | endoplasmic reticulum | - | XP_002551717.1 | -
UF01363_r: dGTP:cytidine 5'-phosphotransferase (2.7.1.48) | cytidine + dGTP(4-) => CMP(2-) + dGDP(3-) + H+ | endoplasmic reticulum | - | XP_002551717.1 | -
UF01364_r: dTTP:cytidine 5'-phosphotransferase (2.7.1.48) | cytidine + dTTP(4-) => CMP(2-) + dTDP(3-) + H+ | endoplasmic reticulum | - | XP_002551717.1 | -
UF01805_r: Cytidine aminohydrolase (3.5.4.5) | cytidine + H2O + H+ => ammonium + uridine | endoplasmic reticulum | - | XP_002554578.1 | -
UF01348_r: dCTP:uridine 5'-phosphotransferase (2.7.1.48) | dCTP(4-) + uridine => dCDP(3-) + H+ + UMP(2-) | endoplasmic reticulum | - | XP_002551717.1 | -
UF01356_r: dTTP:uridine 5'-phosphotransferase (2.7.1.48) | dTTP(4-) + uridine => dTDP(3-) + H+ + UMP(2-) | endoplasmic reticulum | - | XP_002551717.1 | -
UF01357_r: ITP:uridine 5'-phosphotransferase (2.7.1.48) | ITP(4-) + uridine => H+ + IDP(3-) + UMP(2-) | endoplasmic reticulum | - | XP_002551717.1 | -
UF01840_r: ITP phosphohydrolase (3.6.1.5) | H2O + ITP(4-) => H+ + IDP(3-) + phosphate | endoplasmic reticulum | - | XP_002554762.1 | -
UF01842_r: dTTP nucleotidohydrolase (3.6.1.5) | dTTP(4-) + H2O => dTDP(3-) + H+ + phosphate | endoplasmic reticulum | - | XP_002554762.1 | -
UF00725_r: (1.4.1.13|1.4.7.1|3.5.1.2|3.5.1.38|4.3.3.6|6.3.4.2|6.3.5.2|6.3.5.4|6.3.5.5) | L-glutamine zwitterion + H2O => L-glutamate + ammonium | endoplasmic reticulum | - | XP_002555363.1 | -
UF01633_r: O-phospho-L-serine phosphohydrolase (3.1.3.3) | H2O + O-phosphonato-L-serine => phosphate + L-serine zwitterion | endoplasmic reticulum | - | XP_002551847.1 | -
UF02130_r: L-serine ammonia-lyase (4.3.1.17|4.3.1.19) | L-serine zwitterion => ammonium + pyruvate | endoplasmic reticulum | - | XP_002551999.1 | -
UF01955_c: (S)-3-hydroxy-3-methylglutaryl-CoA acetoacetate-lyase (acetyl-CoA-forming) (4.1.3.4) | (S)-3-hydroxy-3-methylglutaryl-CoA => acetoacetate + acetyl-CoA(4-) | cytosol | - | XP_002552203.1 | -
UF01964_r: carbonate hydro-lyase (carbon-dioxide-forming) (4.2.1.1) | CO2 + H2O <=> hydrogencarbonate + H+ | endoplasmic reticulum | - | XP_002555473.1 | -
UF02130_c: L-serine ammonia-lyase (4.3.1.17|4.3.1.19) | L-serine zwitterion => ammonium + pyruvate | cytosol | - | XP_002551999.1 | -
UF02131_c: L-threonine ammonia-lyase (4.3.1.17|4.3.1.19) | L-threonine zwitterion => 2-oxobutanoate + ammonium | cytosol | - | XP_002551999.1 | -
UF02177_r: (5.3.3.5) | fecosterol => 9xi-episterol | endoplasmic reticulum | - | - | -
UF02225_m: D-phosphoglycerate 2.3-phosphomutase (5.4.2.11|5.4.2.12) | 3-phosphonato-D-glycerate(3-) <=> 2-phosphonato-D-glycerate(3-) | mitochondrion | - | XP_002554495.1 | -
UF00569_C: enoyl-[acyl-carrier-protein] reductase (NADPH) (1.3.1.10|1.3.1.39|1.3.1.104)_1_0_1_1_1_1_0_1_1_1_1_0_1_1_1_1_0_1_1_1_1_0_1_1_1 | (2E)-dodecenoyl-[acp] + NADPH(4-) => H+ + NADP(3-) + dodecanoyl-[acp] | cytosol | 1.3.1.10, 1.3.1.39, 1.3.1.104 | XP_002554975.1 | -
UF00626_X: acyl-CoA oxidase (1.3.3.6) | (8E)-pentadecenoyl-CoA + dioxygen => (2E,8E)-pentadecadienoyl-CoA + hydrogen peroxide + 2 H+ | peroxisome | 1.3.3.6 | XP_002555125.1 | -
UF00627_X: acyl-CoA oxidase (1.3.3.6) | (8Z)-pentadecenoyl-CoA + dioxygen => (2E,8Z)-pentadecadienoyl-CoA + hydrogen peroxide | peroxisome | 1.3.3.6 | XP_002555125.1 | -
UF00629_X: acyl-CoA oxidase (1.3.3.6) | (7Z)-dodecenoyl-CoA + dioxygen + 2 H+ => (2E,7Z)-dodecadienoyl-CoA + hydrogen peroxide | peroxisome | 1.3.3.6 | XP_002555125.1 | -
UF00630_X: acyl-CoA oxidase (1.3.3.6) | (5Z)-decenoyl-CoA + dioxygen => (2E,5Z)-decadienoyl-CoA + hydrogen peroxide + 2 H+ | peroxisome | 1.3.3.6 | XP_002555125.1 | -
UF00634_X: acyl-CoA oxidase (1.3.3.6) | (4E)-undecenoyl-CoA + dioxygen => (2E,4E)-undecadienoyl-CoA + hydrogen peroxide | peroxisome | 1.3.3.6 | XP_002555125.1 | -
UF00635_X: acyl-CoA oxidase (1.3.3.6) | (4Z)-undecenoyl-CoA + dioxygen => (2E,4Z)-undecadienoyl-CoA + hydrogen peroxide | peroxisome | 1.3.3.6 | XP_002555125.1 | -
UF00637_X: acyl-CoA oxidase (1.3.3.6) | (6E)-tridecenoyl-CoA + dioxygen => (2E,6E)-tridecadienoyl-CoA + hydrogen peroxide + 2 H+ | peroxisome | 1.3.3.6 | XP_002555125.1 | -
UF00638_X: acyl-CoA oxidase (1.3.3.6) | (6Z)-tridecenoyl-CoA + dioxygen => (2E,6Z)-tridecadienoyl-CoA + hydrogen peroxide + 2 H+ | peroxisome | 1.3.3.6 | XP_002555125.1 | -
UF00649_X: acyl-CoA oxidase (1.3.3.6) | pentanoyl-CoA(4-) + dioxygen => (2E)-pentenoyl-CoA + hydrogen peroxide | peroxisome | 1.3.3.6 | XP_002555125.1 | -
UF00650_X: acyl-CoA oxidase (1.3.3.6) | heptanoyl-CoA + dioxygen => (2E)-heptenoyl-CoA + hydrogen peroxide + 2 H+ | peroxisome | 1.3.3.6 | XP_002555125.1 | -
UF00651_X: acyl-CoA oxidase (1.3.3.6) | nonanoyl-CoA + dioxygen => (2E)-nonenoyl-CoA + hydrogen peroxide | peroxisome | 1.3.3.6 | XP_002555125.1 | -
UF00652_X: acyl-CoA oxidase (1.3.3.6) | undecanoyl-CoA + dioxygen + 2 H+ => (2E)-undecenoyl-CoA + hydrogen peroxide | peroxisome | 1.3.3.6 | XP_002555125.1 | -
UF00653_X: acyl-CoA oxidase (1.3.3.6) | tridecanoyl-CoA + dioxygen => (2E)-tridecenoyl-CoA + hydrogen peroxide + 2 H+ | peroxisome | 1.3.3.6 | XP_002555125.1 | -
UF00654_X: acyl-CoA oxidase (1.3.3.6) | pentadecanoyl-CoA + dioxygen => (2E)-pentadecenoyl-CoA + hydrogen peroxide | peroxisome | 1.3.3.6 | XP_002555125.1 | -
UF00750_X: D-alanine:oxygen oxidoreductase (deaminating) (1.4.3.3|1.4.3.19) | D-alanine zwitterion + H2O + dioxygen => hydrogen peroxide + ammonium + pyruvate | peroxisome | 1.4.3.3, 1.4.3.19 | XP_002556432.1 | -
UF01137_C: (2.4.2.8|2.4.2.22) | 9H-xanthine + 5-O-phosphonato-alpha-D-ribofuranosyl diphosphate(5-) => diphosphate(3-) + 5'-xanthylate(2-) | cytosol | 2.4.2.8, 2.4.2.22 | XP_002555160.1 or XP_002553475.1 | -
UF01267_C: dATP:D-glucosamine 6-phosphotransferase (2.7.1.1) | D-glucosamine(1+) + dATP(4-) => dADP(3-) + alpha-D-glucosamine 6-phosphate + H+ | cytosol | 2.7.1.1 | XP_002554259.1 or XP_002555058.1 | -
UF01268_C: ITP:D-glucosamine 6-phosphotransferase (2.7.1.1) | D-glucosamine(1+) + ITP(4-) => alpha-D-glucosamine 6-phosphate + H+ + IDP(3-) | cytosol | 2.7.1.1 | XP_002554259.1 or XP_002555058.1 | -
UF01718_C: Alpha-glucosidase | maltotriose + H2O => maltose + alpha-D-glucose | cytosol | 3.2.1.20 | XP_002554215.1 or XP_002551811.1 or XP_002555874.1 or XP_002556110.1 | -
UF01720_C: (3.2.1.21) | H2O + maltose => 2 alpha-D-glucose | cytosol | 3.2.1.21 | XP_002555373.1 | -
UF01719_C: sucrose glucohydrolase (3.2.1.20|3.2.1.26|3.2.1.48|3.2.1.10) | sucrose + H2O => D-fructose + alpha-D-glucose | cytosol | 3.2.1.20, 3.2.1.26, 3.2.1.48, 3.2.1.10 | XP_002554215.1 or XP_002551811.1 or XP_002555874.1 or XP_002556110.1 | -
UF01270_C: dATP:D-fructose 6-phosphotransferase (2.7.1.1) | dATP(4-) + D-fructose => dADP(3-) + beta-D-fructofuranose 6-phosphate(2-) + H+ | cytosol | 2.7.1.1 | XP_002554259.1 or XP_002555058.1 | -
UF01927_C: Fructose-6-phosphate aldolase (4.1.2.13) | beta-D-fructofuranose 6-phosphate(2-) <=> dihydroxyacetone + D-glyceraldehyde 3-phosphate(2-) | cytosol | 4.1.2.- | - | -
UF01605_C: glyceraldehyde 3-phosphate phosphatase (3.1.3.-) | D-glyceraldehyde 3-phosphate(2-) + H2O => D-glyceraldehyde + phosphate | cytosol | 3.1.3.- | - | -
UF01271_C: ITP:D-fructose 6-phosphotransferase (2.7.1.1) | D-fructose + ITP(4-) => beta-D-fructofuranose 6-phosphate(2-) + H+ + IDP(3-) | cytosol | 2.7.1.1 | XP_002554259.1 or XP_002555058.1 | -
UF01719_O: sucrose glucohydrolase (3.2.1.20|3.2.1.26|3.2.1.48|3.2.1.10) | sucrose + H2O => D-fructose + alpha-D-glucose | extracellular | 3.2.1.20, 3.2.1.26, 3.2.1.48, 3.2.1.10 | XP_002554215.1 or XP_002551811.1 or XP_002555874.1 or XP_002556110.1 | -
UF01721_C: cellobiose glucosidase (3.2.1.21) | cellobiose + H2O => 2 alpha-D-glucose | cytosol | 3.2.1.21 | XP_002555373.1 | -
UF01768_C: Acetamide amidohydrolase (3.5.1.4) | acetamide + H2O => acetate + ammonium | cytosol | 3.5.1.4 | XP_002552237.1 or XP_002552433.1 | -
UF00816_C: ethanolamine N-methyltransferase (2.1.1.-)_0_1_1_1_1_0_1_1_1_1_0_1_1_1_1_0_1_1_1_1_0_1_1_1_1 | N-methylethanolamine + S-adenosyl-L-methionine zwitterion <=> N,N-dimethylethanolamine + S-adenosyl-L-homocysteine zwitterion + 2 H+ | cytosol | 2.1.1.- | - | -
UF02417_R: artificial 0 1 1 0 1 0 1 1 0 1 0 1 1 0 1 0 1 1 0 1 0 1 1 0 1 | 2.52112 cholesterol => cholesterol 1g | endoplasmic reticulum | - | - | -
UF00687_M: medium-chain acyl-CoA dehydrogenase (1.3.8.8|1.3.8.7) | (5Z)-dodecenoyl-CoA + FAD(3-) => (2E,5Z)-dodecadienoyl-CoA + FADH2(2-) + H+ | mitochondrion | 1.3.8.8, 1.3.8.7 | - | -
UF00789_M: Electron-transferring-flavoprotein:ubiquinone oxidoreductase (1.5.5.1) | FADH2(2-) + ubiquinone-6 <=> FAD(3-) + H+ + ubiquinol-6 | mitochondrion | 1.5.5.1 | XP_002552776.1 | -
UF00693_M: long-chain acyl-CoA dehydrogenase (1.3.8.8|1.3.8.7|1.3.8.9) | (7Z)-tetradecenoyl-CoA + FAD(3-) => (2E,7Z)-tetradecadienoyl-CoA + FADH2(2-) + H+ | mitochondrion | 1.3.8.8, 1.3.8.7, 1.3.8.9 | - | -
UF00716_M: long-chain acyl-CoA dehydrogenase (1.3.8.8|1.3.8.7|1.3.8.9)_0_1_1_1_1_0_1_1_1_1_0_1_1_1_1_0_1_1_1_1_0_1_1_1_1 | stearoyl-CoA(4-) + FAD(3-) + H+ => (2E)-octadecenoyl-CoA + FADH2(2-) | mitochondrion | 1.3.8.8, 1.3.8.7, 1.3.8.9 | - | -
UF00970_m: acyl-CoA:2-acylglycerol O-acyltransferase (2.3.1.22) | 2-monoglyceride + acyl-CoA + 2 H+ => 1,2-diacyl-sn-glycerol + coenzyme A(4-) | mitochondrion | - | XP_002553196.1 | -
UF01527_m: triacylglycerol lipase (3.1.1.3) | 1,2-diacyl-sn-glycerol + H2O => 2-monoglyceride + fatty acid | mitochondrion | - | XP_002554975.1 | -
UF01377_x: ATP:1-phosphatidyl-1D-myo-inositol-4-phosphate 5-phosphotransferase (2.7.1.68) | ATP(4-) + 1-phosphatidyl-1D-myo-inositol 4-phosphate(3-) => ADP(3-) + H+ + 1-phosphatidyl-1D-myo-inositol 4,5-bisphosphate(5-) | peroxisome | - | XP_002554550.1 | -
UF01839_x: ADP phosphohydrolase (3.6.1.5) | ADP(3-) + H2O => AMP(2-) + H+ + phosphate | peroxisome | - | XP_002554762.1 | -
UF01634_x: Phosphatidyl-myo-inositol-4.5-bisphosphate 4-phosphohydrolase (3.1.3.36) | H2O + 1-phosphatidyl-1D-myo-inositol 4,5-bisphosphate(5-) => phosphate + 1-phosphatidyl-1D-myo-inositol 4-phosphate(3-) | peroxisome | - | XP_002553110.1 | -
UF02091_x: L-serine hydro-lyase (adding homocysteine  L-cystathionine-forming) (4.2.1.22) | L-homocysteine zwitterion + L-serine zwitterion => L-cystathionine dizwitterion + H2O | peroxisome | - | XP_002552713.1 | -
UF02151_x: L-cystathionine L-homocysteine-lyase (deaminating; pyruvate-forming) | L-cystathionine dizwitterion + H2O => ammonium + L-homocysteine zwitterion + pyruvate | peroxisome | - | XP_002553768.1 | -